One subsystem of iCN718 strain model 470.774, a genome-scale metabolic model of Acinetobacter baumannii strain 470.774: 11 reactions and 9 genes.

reaction | equation | compartment | EC | gene rule | PMID
UDP-N-acetylmuramoyl-L-alanine synthetase | L-Alanine + ATP C10H12N5O13P3 + UDP-N-acetylmuramate → ADP C10H12N5O10P2 + H+ + Phosphate + UDP-N-acetylmuramoyl-L-alanine | cytosol | 6.3.2.8 | ABAYE0149 | -
UDP-N-acetylmuramoyl-L-alanyl-D-glutamate synthetase | ATP C10H12N5O13P3 + D-Glutamate + UDP-N-acetylmuramoyl-L-alanine → ADP C10H12N5O10P2 + H+ + Phosphate + UDP-N-acetylmuramoyl-L-alanyl-D-glutamate | cytosol | 6.3.2.9 | ABAYE3524 | -
UDP-N-acetylmuramoyl-L-alanyl-D-glutamyl-meso-2,6-diaminopimelate synthetase | Meso-2,6-Diaminoheptanedioate + ATP C10H12N5O13P3 + UDP-N-acetylmuramoyl-L-alanyl-D-glutamate → ADP C10H12N5O10P2 + H+ + Phosphate + UDP-N-acetylmuramoyl-L-alanyl-D-gamma-glutamyl-meso-2,6-diaminopimelate | cytosol | 6.3.2.13 | ABAYE0283 | -
UDP-N-acetylmuramoyl-L-alanyl-D-glutamyl-meso-2,6-diaminopimeloyl-D-alanyl-D-alanine synthetase | D-Alanyl-D-alanine + ATP C10H12N5O13P3 + UDP-N-acetylmuramoyl-L-alanyl-D-gamma-glutamyl-meso-2,6-diaminopimelate → ADP C10H12N5O10P2 + H+ + Phosphate + UDP-N-acetylmuramoyl-L-alanyl-D-glutamyl-meso-2,6-diaminopimeloyl-D-alanyl-D-alanine | cytosol | 6.3.2.10 | ABAYE0284 | -
Phospho-N-acetylmuramoyl-pentapeptide-transferase (meso-2,6-diaminopimelate) | Undecaprenyl phosphate + UDP-N-acetylmuramoyl-L-alanyl-D-glutamyl-meso-2,6-diaminopimeloyl-D-alanyl-D-alanine → Undecaprenyl-diphospho-N-acetylmuramoyl-L-alanyl-D-glutamyl-meso-2,6-diaminopimeloyl-D-alanyl-D-alanine + UMP C9H11N2O9P | cytosol | 2.7.8.13 | ABAYE0285 | -
UDP-N-acetylglucosamine-N-acetylmuramyl-(pentapeptide)pyrophosphoryl-undecaprenol N-acetylglucosamine transferase | UDP-N-acetyl-D-glucosamine + Undecaprenyl-diphospho-N-acetylmuramoyl-L-alanyl-D-glutamyl-meso-2,6-diaminopimeloyl-D-alanyl-D-alanine → H+ + Undecaprenyl-diphospho-N-acetylmuramoyl-(N-acetylglucosamine)-L-ala-D-glu-meso-2,6-diaminopimeloyl-D-ala-D-ala + UDP C9H11N2O12P2 | cytosol | 2.4.1.227 | ABAYE0148 | -
GLNSP3 | ATP C10H12N5O13P3 + Ammonium + Undecaprenyl-diphospho-N-acetylmuramoyl-(N-acetylglucosamine)-L-ala-D-glu-meso-2,6-diaminopimeloyl-D-ala-D-ala → ADP C10H12N5O10P2 + H+ + Phosphate + Undecaprenyl-diphospho-N-acetylmuramoyl-(N-acetylglucosamine)-L-alanyl-D-glutaminyl-meso-2,6-diaminopimeloyl-D-alanyl-D-alanine | cytosol | 6.3.1.2 | ABAYE1126 or ABAYE1425 | -
PPEPTIDO | Undecaprenyl-diphospho-N-acetylmuramoyl-(N-acetylglucosamine)-L-alanyl-D-glutaminyl-meso-2,6-diaminopimeloyl-D-alanyl-D-alanine → Ppeptido + Undecaprenyl diphosphate | cytosol | - | - | -
PEPTIDO | D-Alanine [cytosol] + Ppeptido [cytosol] → 0.8 D-Alanine [extracellular space] + 0.9208 Peptido [cytosol] | several | - | - | -
Undecaprenyl-diphosphatase | H2O + Undecaprenyl diphosphate → H+ + Phosphate + Undecaprenyl phosphate | cytosol | - | ABAYE0716 | -
LADMA6 | 5 Glycine + Undecaprenyl-diphospho-N-acetylmuramoyl-L-alanyl-D-glutamyl-meso-2,6-diaminopimeloyl-D-alanyl-D-alanine → Undecaprenyl-diphospho-N-acetylmuramoyl-(N-acetylglucosamine)-L-alanyl-D-glutaminyl-meso-2,6-diaminopimeloyl-D-alanyl-D-alanine | cytosol | - | - | -

Genes: ABAYE0149, ABAYE3524, ABAYE0283, ABAYE0284, ABAYE0285, ABAYE0148, ABAYE1126, ABAYE1425, ABAYE0716

Subsystem: Peptidoglycan biosynthesis